Fatty acid synthesis in Blautia torques ERR1203966
Subsystem of AGORA2 Blautia torques ERR1203966, a genome-scale metabolic model of Blautia torques ERR1203966, version 2.01. It holds 92 reactions and 6 genes.

1. 10-methyl-undecanoyl-ACPmalonyl-[acyl-carrier-protein] C-acyltransferase (decarboxylating), EC 2.3.1.41
   10-methyl-undecanoyl-ACP + H+ + Malonyl-[acyl-carrier protein] => 12-methyl-3-oxo-tridecanoyl-ACP + acyl carrier protein + CO2  (cytosol)
   Genes: ERR1203966.contigs.RAST.CDS.273 and ERR1203966.contigs.RAST.CDS.268
   MetaNetX MNXR47572

2. 12-methyl-3-oxo-tridecanoyl-ACPNADP+ oxidoreductase, EC 1.1.1.100
   12-methyl-3-oxo-tridecanoyl-ACP + H+ + NADPH <=> 12-methyl-3-hydroxy-tridecanoyl-ACP + NADP+  (cytosol)
   Genes: ERR1203966.contigs.RAST.CDS.1878 or ERR1203966.contigs.RAST.CDS.193 or ERR1203966.contigs.RAST.CDS.269 or ERR1203966.contigs.RAST.CDS.1429
   MetaNetX MNXR27700

3. 12-methyl-tridecanoyl-ACPmalonyl-[acyl-carrier-protein] C-acyltransferase (decarboxylating), EC 2.3.1.41
   12-methyl-tridecanoyl-ACP + H+ + Malonyl-[acyl-carrier protein] => 14-methyl-3-oxo-pentadecanoyl-ACP + acyl carrier protein + CO2  (cytosol)
   Genes: ERR1203966.contigs.RAST.CDS.268 and ERR1203966.contigs.RAST.CDS.273
   MetaNetX MNXR47573

4. 14-methyl-3-oxo-pentadecanoyl-ACPNADP+ oxidoreductase, EC 1.1.1.100
   14-methyl-3-oxo-pentadecanoyl-ACP + H+ + NADPH <=> 14-methyl-3-hydroxy-pentadecanoyl-ACP + NADP+  (cytosol)
   Genes: ERR1203966.contigs.RAST.CDS.1429 or ERR1203966.contigs.RAST.CDS.193 or ERR1203966.contigs.RAST.CDS.1878 or ERR1203966.contigs.RAST.CDS.269
   MetaNetX MNXR27704

5. 2-methylpropionyl-ACPmalonyl-[acyl-carrier-protein] C-acyltransferase (decarboxylating), EC 2.3.1.41
   2-methylpropionyl-ACP,isobutyryl-ACP + H+ + Malonyl-[acyl-carrier protein] => 4-methyl-3-oxo-pentanoyl-ACP + acyl carrier protein + CO2  (cytosol)
   Genes: ERR1203966.contigs.RAST.CDS.268 and ERR1203966.contigs.RAST.CDS.273
   MetaNetX MNXR47568

6. 4-methyl-3-oxo-pentanoyl-ACPNADP+ oxidoreductase, EC 1.1.1.100
   4-methyl-3-oxo-pentanoyl-ACP + H+ + NADPH <=> 4-methyl-3-hydroxy-pentanoyl-ACP + NADP+  (cytosol)
   Genes: ERR1203966.contigs.RAST.CDS.1429 or ERR1203966.contigs.RAST.CDS.269 or ERR1203966.contigs.RAST.CDS.1878 or ERR1203966.contigs.RAST.CDS.193
   MetaNetX MNXR27684

7. 3-methylbutanoyl-ACPmalonyl-[acyl-carrier-protein] C-acyltransferase (decarboxylating), EC 2.3.1.41
   3-methylbutanoyl-ACP,isovaleryl-ACP + H+ + Malonyl-[acyl-carrier protein] => 5-methyl-3-oxo-hexanoyl-ACP + acyl carrier protein + CO2  (cytosol)
   Genes: ERR1203966.contigs.RAST.CDS.268 and ERR1203966.contigs.RAST.CDS.273
   MetaNetX MNXR47561

8. 5-methyl-3-oxo-hexanoyl-ACPNADP+ oxidoreductase, EC 1.1.1.100
   5-methyl-3-oxo-hexanoyl-ACP + H+ + NADPH <=> 5-methyl-3-hydroxy-hexanoyl-ACP + NADP+  (cytosol)
   Genes: ERR1203966.contigs.RAST.CDS.1878 or ERR1203966.contigs.RAST.CDS.269 or ERR1203966.contigs.RAST.CDS.193 or ERR1203966.contigs.RAST.CDS.1429
   MetaNetX MNXR27659

9. 5-methyl-3-hydroxy-hexanoyl-ACP hydro-lyase, EC 4.2.1.59
   5-methyl-3-hydroxy-hexanoyl-ACP => 5-methyl-trans-hex-2-enoyl-ACP + H2O  (cytosol)
   MetaNetX MNXR27660

10. 5-methyl-trans-hex-2-enoyl-ACPNAD+ oxidoreductase (A-specific), EC 1.3.1.9
   5-methyl-trans-hex-2-enoyl-ACP + H+ + NADH => 5-methyl-hexanoyl-ACP + NAD+  (cytosol)
   MetaNetX MNXR27713

11. 5-methyl-hexanoyl-ACPmalonyl-[acyl-carrier-protein] C-acyltransferase (decarboxylating), EC 2.3.1.41
   5-methyl-hexanoyl-ACP + H+ + Malonyl-[acyl-carrier protein] => 7-methyl-3-oxo-octanoyl-ACP + acyl carrier protein + CO2  (cytosol)
   Genes: ERR1203966.contigs.RAST.CDS.273 and ERR1203966.contigs.RAST.CDS.268
   MetaNetX MNXR47562

12. 7-methyl-3-oxo-octanoyl-ACPNADP+ oxidoreductase, EC 1.1.1.100
   7-methyl-3-oxo-octanoyl-ACP + H+ + NADPH <=> 7-methyl-3-hydroxy-octanoyl-ACP + NADP+  (cytosol)
   Genes: ERR1203966.contigs.RAST.CDS.1878 or ERR1203966.contigs.RAST.CDS.269 or ERR1203966.contigs.RAST.CDS.193 or ERR1203966.contigs.RAST.CDS.1429
   MetaNetX MNXR27663

13. 7-methyl-3-hydroxy-octanoyl-ACP hydro-lyase, EC 4.2.1.59
   7-methyl-3-hydroxy-octanoyl-ACP => 7-methyl-trans-oct-2-enoyl-ACP + H2O  (cytosol)
   MetaNetX MNXR27664

14. 7-methyl-trans-oct-2-enoyl-ACPNAD+ oxidoreductase (A-specific), EC 1.3.1.9
   7-methyl-trans-oct-2-enoyl-ACP + H+ + NADH => 7-methyl-octanoyl-ACP + NAD+  (cytosol)
   MetaNetX MNXR27714

15. 7-methyl-octanoyl-ACPmalonyl-[acyl-carrier-protein] C-acyltransferase (decarboxylating), EC 2.3.1.41
   7-methyl-octanoyl-ACP + H+ + Malonyl-[acyl-carrier protein] => 9-methyl-3-oxo-decanoyl-ACP + acyl carrier protein + CO2  (cytosol)
   Genes: ERR1203966.contigs.RAST.CDS.273 and ERR1203966.contigs.RAST.CDS.268
   MetaNetX MNXR47563

16. 9-methyl-3-oxo-decanoyl-ACPNADP+ oxidoreductase, EC 1.1.1.100
   9-methyl-3-oxo-decanoyl-ACP + H+ + NADPH <=> 9-methyl-3-hydroxy-decanoyl-ACP + NADP+  (cytosol)
   Genes: ERR1203966.contigs.RAST.CDS.1429 or ERR1203966.contigs.RAST.CDS.269 or ERR1203966.contigs.RAST.CDS.1878 or ERR1203966.contigs.RAST.CDS.193
   MetaNetX MNXR27667

17. 9-methyl-3-hydroxy-decanoyl-ACP hydro-lyase, EC 4.2.1.59
   9-methyl-3-hydroxy-decanoyl-ACP => 9-methyl-trans-dec-2-enoyl-ACP + H2O  (cytosol)
   MetaNetX MNXR27668

18. 9mtdec2eACP[c][e]:nad[c]P+ oxidoreductase (A-specific, EC 1.3.1.10
   9-methyl-trans-dec-2-enoyl-ACP + H+ + NADPH => 9-methyl-decanoyl-ACP + NADP+  (cytosol)
   MetaNetX MNXR27669

19. 9-methyl-decanoyl-ACPmalonyl-[acyl-carrier-protein] C-acyltransferase (decarboxylating), EC 2.3.1.41
   9-methyl-decanoyl-ACP + H+ + Malonyl-[acyl-carrier protein] => 11-methyl-3-oxo-dodecanoyl-ACP + acyl carrier protein + CO2  (cytosol)
   Genes: ERR1203966.contigs.RAST.CDS.273 and ERR1203966.contigs.RAST.CDS.268
   MetaNetX MNXR47564

20. 11-methyl-3-oxo-dodecanoyl-ACPNADP+ oxidoreductase, EC 1.1.1.100
   11-methyl-3-oxo-dodecanoyl-ACP + H+ + NADPH <=> 11-methyl-3-hydroxy-dodecanoyl-ACP + NADP+  (cytosol)
   Genes: ERR1203966.contigs.RAST.CDS.1429 or ERR1203966.contigs.RAST.CDS.1878 or ERR1203966.contigs.RAST.CDS.269 or ERR1203966.contigs.RAST.CDS.193
   MetaNetX MNXR27671

21. 11-methyl-3-hydroxy-dodecanoyl-ACP hydro-lyase, EC 4.2.1.59
   11-methyl-3-hydroxy-dodecanoyl-ACP => 11-methyl-trans-dodec-2-enoyl-ACP + H2O  (cytosol)
   MetaNetX MNXR27672

22. 11-methyl-trans-dodec-2-enoyl-ACPNAD+ oxidoreductase (A-specific), EC 1.3.1.9
   11-methyl-trans-dodec-2-enoyl-ACP + H+ + NADH => 11-methyl-dodecanoyl-ACP + NAD+  (cytosol)
   MetaNetX MNXR27716

23. 11-methyl-dodecanoyl-ACPmalonyl-[acyl-carrier-protein] C-acyltransferase (decarboxylating), EC 2.3.1.41
   11-methyl-dodecanoyl-ACP + H+ + Malonyl-[acyl-carrier protein] => 13-methyl-3-oxo-tetra-decanoyl-ACP + acyl carrier protein + CO2  (cytosol)
   Genes: ERR1203966.contigs.RAST.CDS.273 and ERR1203966.contigs.RAST.CDS.268
   MetaNetX MNXR47565

24. 13-methyl-3-oxo-tetra-decanoyl-ACPNADP+ oxidoreductase, EC 1.1.1.100
   13-methyl-3-oxo-tetra-decanoyl-ACP + H+ + NADPH <=> 13-methyl-3-hydroxy-tetra-decanoyl-ACP + NADP+  (cytosol)
   Genes: ERR1203966.contigs.RAST.CDS.1429 or ERR1203966.contigs.RAST.CDS.269 or ERR1203966.contigs.RAST.CDS.1878 or ERR1203966.contigs.RAST.CDS.193
   MetaNetX MNXR27675

25. 13-methyl-3-hydroxy-tetra-decanoyl-ACP hydro-lyase, EC 4.2.1.59
   13-methyl-3-hydroxy-tetra-decanoyl-ACP => 13-methyl-trans-tetra-dec-2-enoyl-ACP + H2O  (cytosol)
   MetaNetX MNXR27676

26. 13mtmrs2eACP[c][e]:nad[c]P+ oxidoreductase (A-specific), EC 1.3.1.10
   13-methyl-trans-tetra-dec-2-enoyl-ACP + H+ + NADPH => 13-methyl-tetra-decanoyl-ACP + NADP+  (cytosol)
   MetaNetX MNXR27677

27. 13-methyl-tetra-decanoyl-ACPmalonyl-[acyl-carrier-protein] C-acyltransferase (decarboxylating), EC 2.3.1.41
   13-methyl-tetra-decanoyl-ACP + H+ + Malonyl-[acyl-carrier protein] => 15-methyl-3-oxo-hexa-decanoyl-ACP + acyl carrier protein + CO2  (cytosol)
   Genes: ERR1203966.contigs.RAST.CDS.273 and ERR1203966.contigs.RAST.CDS.268
   MetaNetX MNXR47566

28. 15-methyl-3-oxo-hexa-decanoyl-ACPNADP+ oxidoreductase, EC 1.1.1.100
   15-methyl-3-oxo-hexa-decanoyl-ACP + H+ + NADPH <=> 15-methyl-3-hydroxy-hexa-decanoyl-ACP + NADP+  (cytosol)
   Genes: ERR1203966.contigs.RAST.CDS.1429 or ERR1203966.contigs.RAST.CDS.1878 or ERR1203966.contigs.RAST.CDS.269 or ERR1203966.contigs.RAST.CDS.193
   MetaNetX MNXR27679

29. 15-methyl-3-hydroxy-hexa-decanoyl-ACP hydro-lyase, EC 4.2.1.59
   15-methyl-3-hydroxy-hexa-decanoyl-ACP => 15-methyl-trans-hexa-dec-2-enoyl-ACP + H2O  (cytosol)
   MetaNetX MNXR27680

30. 15-methyl-trans-hexa-dec-2-enoyl-ACPNAD+ oxidoreductase (A-specific), EC 1.3.1.9
   15-methyl-trans-hexa-dec-2-enoyl-ACP + H+ + NADH => 15-methyl-hexa-decanoyl-ACP + NAD+  (cytosol)
   MetaNetX MNXR27718

31. 4-methyl-3-oxo-hexanoyl-ACPmalonyl-[acyl-carrier-protein] C-acyltransferase (decarboxylating), EC 2.3.1.41
   2-methylbutanoyl-ACP,2-methylbutyryl-ACP + H+ + Malonyl-[acyl-carrier protein] => 4-methyl-3-oxo-hexanoyl-ACP + acyl carrier protein + CO2  (cytosol)
   Genes: ERR1203966.contigs.RAST.CDS.268 and ERR1203966.contigs.RAST.CDS.273
   MetaNetX MNXR47554

32. 4-methyl-3-oxo-hexanoyl-ACPNADP+ oxidoreductase, EC 1.1.1.100
   4-methyl-3-oxo-hexanoyl-ACP + H+ + NADPH <=> 4-methyl-3-hydroxy-hexanoyl-ACP + NADP+  (cytosol)
   Genes: ERR1203966.contigs.RAST.CDS.1429 or ERR1203966.contigs.RAST.CDS.1878 or ERR1203966.contigs.RAST.CDS.269 or ERR1203966.contigs.RAST.CDS.193
   MetaNetX MNXR27634

33. 4-methyl-3-hydroxy-hexanoyl-ACP hydro-lyase, EC 4.2.1.59
   4-methyl-3-hydroxy-hexanoyl-ACP => 4-methyl-trans-hex-2-enoyl-ACP + H2O  (cytosol)
   MetaNetX MNXR27635

34. 4mthex2eACP[c][e]:nad[c]P+ oxidoreductase (A-specific), EC 1.3.1.10
   4-methyl-trans-hex-2-enoyl-ACP + H+ + NADPH => 4-methyl-hexanoyl-ACP + NADP+  (cytosol)
   MetaNetX MNXR27636

35. 4-methyl-hexanoyl-ACPmalonyl-[acyl-carrier-protein] C-acyltransferase (decarboxylating), EC 2.3.1.41
   4-methyl-hexanoyl-ACP + H+ + Malonyl-[acyl-carrier protein] => 6-methyl-3-oxo-octanoyl-ACP + acyl carrier protein + CO2  (cytosol)
   Genes: ERR1203966.contigs.RAST.CDS.273 and ERR1203966.contigs.RAST.CDS.268
   MetaNetX MNXR47555

36. 6-methyl-3-oxo-octanoyl-ACPNADP+ oxidoreductase, EC 1.1.1.100
   6-methyl-3-oxo-octanoyl-ACP + H+ + NADPH <=> 6-methyl-3-hydroxy-octanoyl-ACP + NADP+  (cytosol)
   Genes: ERR1203966.contigs.RAST.CDS.1429 or ERR1203966.contigs.RAST.CDS.269 or ERR1203966.contigs.RAST.CDS.1878 or ERR1203966.contigs.RAST.CDS.193
   MetaNetX MNXR27638

37. 6-methyl-3-hydroxy-octanoyl-ACP hydro-lyase, EC 4.2.1.59
   6-methyl-3-hydroxy-octanoyl-ACP => 6-methyl-trans-oct-2-enoyl-ACP + H2O  (cytosol)
   MetaNetX MNXR27639

38. 6-methyl-trans-oct-2-enoyl-ACPNAD+ oxidoreductase (A-specific), EC 1.3.1.9
   6-methyl-trans-oct-2-enoyl-ACP + H+ + NADH => 6-methyl-octanoyl-ACP + NAD+  (cytosol)
   MetaNetX MNXR27708

39. 6-methyl-octanoyl-ACPmalonyl-[acyl-carrier-protein] C-acyltransferase (decarboxylating), EC 2.3.1.41
   6-methyl-octanoyl-ACP + H+ + Malonyl-[acyl-carrier protein] => 8-methyl-3-oxo-decanoyl-ACP + acyl carrier protein + CO2  (cytosol)
   Genes: ERR1203966.contigs.RAST.CDS.273 and ERR1203966.contigs.RAST.CDS.268
   MetaNetX MNXR47556

40. 8-methyl-3-oxo-decanoyl-ACPNADP+ oxidoreductase, EC 1.1.1.100
   8-methyl-3-oxo-decanoyl-ACP + H+ + NADPH <=> 8-methyl-3-hydroxy-decanoyl-ACP + NADP+  (cytosol)
   Genes: ERR1203966.contigs.RAST.CDS.1429 or ERR1203966.contigs.RAST.CDS.269 or ERR1203966.contigs.RAST.CDS.1878 or ERR1203966.contigs.RAST.CDS.193
   MetaNetX MNXR27642

41. 8-methyl-3-hydroxy-decanoyl-ACP hydro-lyase, EC 4.2.1.59
   8-methyl-3-hydroxy-decanoyl-ACP => 8-methyl-trans-dec-2-enoyl-ACP + H2O  (cytosol)
   MetaNetX MNXR27643

42. 8mtdec2eACP[c][e]:nad[c]P+ oxidoreductase (A-specific), EC 1.3.1.10
   8-methyl-trans-dec-2-enoyl-ACP + H+ + NADPH => 8-methyl-decanoyl-ACP + NADP+  (cytosol)
   MetaNetX MNXR27644

43. 8-methyl-decanoyl-ACPmalonyl-[acyl-carrier-protein] C-acyltransferase (decarboxylating), EC 2.3.1.41
   8-methyl-decanoyl-ACP + H+ + Malonyl-[acyl-carrier protein] => 10-methyl-3-oxo-dodecanoyl-ACP + acyl carrier protein + CO2  (cytosol)
   Genes: ERR1203966.contigs.RAST.CDS.273 and ERR1203966.contigs.RAST.CDS.268
   MetaNetX MNXR47557

44. 10-methyl-3-oxo-dodecanoyl-ACPNADP+ oxidoreductase, EC 1.1.1.100
   10-methyl-3-oxo-dodecanoyl-ACP + H+ + NADPH <=> 10-methyl-3-hydroxy-dodecanoyl-ACP + NADP+  (cytosol)
   Genes: ERR1203966.contigs.RAST.CDS.1878 or ERR1203966.contigs.RAST.CDS.269 or ERR1203966.contigs.RAST.CDS.193 or ERR1203966.contigs.RAST.CDS.1429
   MetaNetX MNXR27646

45. 10-methyl-3-hydroxy-dodecanoyl-ACP hydro-lyase, EC 4.2.1.59
   10-methyl-3-hydroxy-dodecanoyl-ACP => 10-methyl-trans-dodec-2-enoyl-ACP + H2O  (cytosol)
   MetaNetX MNXR27647

46. 10-methyl-trans-dodec-2-enoyl-ACPNAD+ oxidoreductase (A-specific), EC 1.3.1.9
   10-methyl-trans-dodec-2-enoyl-ACP + H+ + NADH => 10-methyl-dodecanoyl-ACP + NAD+  (cytosol)
   MetaNetX MNXR27710

47. 10-methyl-dodecanoyl-ACPmalonyl-[acyl-carrier-protein] C-acyltransferase (decarboxylating), EC 2.3.1.41
   10-methyl-dodecanoyl-ACP + H+ + Malonyl-[acyl-carrier protein] => 12-methyl-3-oxo-tetra-decanoyl-ACP + acyl carrier protein + CO2  (cytosol)
   Genes: ERR1203966.contigs.RAST.CDS.268 and ERR1203966.contigs.RAST.CDS.273
   MetaNetX MNXR47558

48. 12-methyl-3-oxo-tetra-decanoyl-ACPNADP+ oxidoreductase, EC 1.1.1.100
   12-methyl-3-oxo-tetra-decanoyl-ACP + H+ + NADPH <=> 12-methyl-3-hydroxy-tetra-decanoyl-ACP + NADP+  (cytosol)
   Genes: ERR1203966.contigs.RAST.CDS.193 or ERR1203966.contigs.RAST.CDS.1878 or ERR1203966.contigs.RAST.CDS.269 or ERR1203966.contigs.RAST.CDS.1429
   MetaNetX MNXR27650

49. 12-methyl-3-hydroxy-tetra-decanoyl-ACP hydro-lyase, EC 4.2.1.59
   12-methyl-3-hydroxy-tetra-decanoyl-ACP => 12-methyl-trans-tetra-dec-2-enoyl-ACP + H2O  (cytosol)
   MetaNetX MNXR27651

50. 12mtmrs2eACP[c][e]:nad[c]P+ oxidoreductase (A-specific), EC 1.3.1.10
   12-methyl-trans-tetra-dec-2-enoyl-ACP + H+ + NADPH => 12-methyl-tetra-decanoyl-ACP + NADP+  (cytosol)
   MetaNetX MNXR27652

51. 12-methyl-tetra-decanoyl-ACPmalonyl-[acyl-carrier-protein] C-acyltransferase (decarboxylating), EC 2.3.1.41
   12-methyl-tetra-decanoyl-ACP + H+ + Malonyl-[acyl-carrier protein] => 14-methyl-3-oxo-hexa-decanoyl-ACP + acyl carrier protein + CO2  (cytosol)
   Genes: ERR1203966.contigs.RAST.CDS.268 and ERR1203966.contigs.RAST.CDS.273
   MetaNetX MNXR47559

52. 14-methyl-3-oxo-hexa-decanoyl-ACPNADP+ oxidoreductase, EC 1.1.1.100
   14-methyl-3-oxo-hexa-decanoyl-ACP + H+ + NADPH <=> 14-methyl-3-hydroxy-hexa-decanoyl-ACP + NADP+  (cytosol)
   Genes: ERR1203966.contigs.RAST.CDS.1429 or ERR1203966.contigs.RAST.CDS.269 or ERR1203966.contigs.RAST.CDS.1878 or ERR1203966.contigs.RAST.CDS.193
   MetaNetX MNXR27654

53. 14-methyl-3-hydroxy-hexa-decanoyl-ACP hydro-lyase, EC 4.2.1.59
   14-methyl-3-hydroxy-hexa-decanoyl-ACP => 14-methyl-trans-hexa-dec-2-enoyl-ACP + H2O  (cytosol)
   MetaNetX MNXR27655

54. 14-methyl-trans-hexa-dec-2-enoyl-ACPNAD+ oxidoreductase (A-specific), EC 1.3.1.9
   14-methyl-trans-hexa-dec-2-enoyl-ACP + H+ + NADH => 14-methyl-hexa-decanoyl-ACP + NAD+  (cytosol)
   MetaNetX MNXR27712

55. 4-methyl-pentanoyl-ACPmalonyl-[acyl-carrier-protein] C-acyltransferase (decarboxylating), EC 2.3.1.41
   4-methyl-pentanoyl-ACP + H+ + Malonyl-[acyl-carrier protein] => 6-methyl-3-oxo-heptanoyl-ACP + acyl carrier protein + CO2  (cytosol)
   Genes: ERR1203966.contigs.RAST.CDS.273 and ERR1203966.contigs.RAST.CDS.268
   MetaNetX MNXR47569

56. 6-methyl-3-oxo-heptanoyl-ACPNADP+ oxidoreductase, EC 1.1.1.100
   6-methyl-3-oxo-heptanoyl-ACP + H+ + NADPH <=> 6-methyl-3-hydroxy-heptanoyl-ACP + NADP+  (cytosol)
   Genes: ERR1203966.contigs.RAST.CDS.193 or ERR1203966.contigs.RAST.CDS.1878 or ERR1203966.contigs.RAST.CDS.269 or ERR1203966.contigs.RAST.CDS.1429
   MetaNetX MNXR27688

57. 6-methyl-heptanoyl-ACPmalonyl-[acyl-carrier-protein] C-acyltransferase (decarboxylating), EC 2.3.1.41
   6-methyl-heptanoyl-ACP + H+ + Malonyl-[acyl-carrier protein] => 8-methyl-3-oxo-nonanoyl-ACP + acyl carrier protein + CO2  (cytosol)
   Genes: ERR1203966.contigs.RAST.CDS.273 and ERR1203966.contigs.RAST.CDS.268
   MetaNetX MNXR47570

58. 8-methyl-3-oxo-nonanoyl-ACPNADP+ oxidoreductase, EC 1.1.1.100
   8-methyl-3-oxo-nonanoyl-ACP + H+ + NADPH <=> 8-methyl-3-hydroxy-nonanoyl-ACP + NADP+  (cytosol)
   Genes: ERR1203966.contigs.RAST.CDS.1429 or ERR1203966.contigs.RAST.CDS.193 or ERR1203966.contigs.RAST.CDS.1878 or ERR1203966.contigs.RAST.CDS.269
   MetaNetX MNXR27692

59. 8-methyl-nonanoyl-ACPmalonyl-[acyl-carrier-protein] C-acyltransferase (decarboxylating), EC 2.3.1.41
   8-methyl-nonanoyl-ACP + H+ + Malonyl-[acyl-carrier protein] => 10-methyl-3-oxo-undecanoyl-ACP + acyl carrier protein + CO2  (cytosol)
   Genes: ERR1203966.contigs.RAST.CDS.273 and ERR1203966.contigs.RAST.CDS.268
   MetaNetX MNXR47571

60. 10-methyl-3-oxo-undecanoyl-ACPNADP+ oxidoreductase, EC 1.1.1.100
   10-methyl-3-oxo-undecanoyl-ACP + H+ + NADPH <=> 10-methyl-3-hydroxy-undecanoyl-ACP + NADP+  (cytosol)
   Genes: ERR1203966.contigs.RAST.CDS.1429 or ERR1203966.contigs.RAST.CDS.269 or ERR1203966.contigs.RAST.CDS.1878 or ERR1203966.contigs.RAST.CDS.193
   MetaNetX MNXR27696

61. beta-ketoacyl-ACP synthase, EC 2.3.1.41
   Acetyl-ACP + H+ + Malonyl-[acyl-carrier protein] => acyl carrier protein + Acetoacetyl-ACP + CO2  (cytosol)
   Genes: ERR1203966.contigs.RAST.CDS.273 and ERR1203966.contigs.RAST.CDS.268
   MetaNetX MNXR83172

62. 3-oxoacyl-[acyl-carrier-protein] reductase (n-C4:0), EC 1.1.1.100
   Acetoacetyl-ACP + H+ + NADPH <=> (3R)-3-Hydroxyacyl-[acyl-carrier protein] + NADP+  (cytosol)
   Genes: ERR1203966.contigs.RAST.CDS.1878 or ERR1203966.contigs.RAST.CDS.193 or ERR1203966.contigs.RAST.CDS.269 or ERR1203966.contigs.RAST.CDS.1429
   MetaNetX MNXR74285

63. 3-hydroxyacyl-[acyl-carrier-protein] dehydratase (n-C4:0), EC 4.2.1.59
   (3R)-3-Hydroxyacyl-[acyl-carrier protein] => But-2-enoyl-[acyl-carrier protein] + H2O  (cytosol)
   MetaNetX MNXR71008

64. enoyl-[acyl-carrier-protein] reductase (NADH) (n-C4:0), EC 1.3.1.9
   But-2-enoyl-[acyl-carrier protein] + H+ + NADH => Butyryl-ACP (n-C4:0ACP) + NAD+  (cytosol)

65. 3-oxoacyl-[acyl-carrier-protein] synthase (n-C6:0), EC 2.3.1.41
   Butyryl-ACP (n-C4:0ACP) + H+ + Malonyl-[acyl-carrier protein] => 3-Oxohexanoyl-[acyl-carrier protein] + acyl carrier protein + CO2  (cytosol)
   Genes: ERR1203966.contigs.RAST.CDS.268 and ERR1203966.contigs.RAST.CDS.273
   MetaNetX MNXR81385

66. 3-oxoacyl-[acyl-carrier-protein] reductase (n-C6:0), EC 1.1.1.100
   3-Oxohexanoyl-[acyl-carrier protein] + H+ + NADPH <=> (R)-3-Hydroxyhexanoyl-[acyl-carrier protein] + NADP+  (cytosol)
   Genes: ERR1203966.contigs.RAST.CDS.1429 or ERR1203966.contigs.RAST.CDS.1878 or ERR1203966.contigs.RAST.CDS.193 or ERR1203966.contigs.RAST.CDS.269
   MetaNetX MNXR68190

67. 3-hydroxyacyl-[acyl-carrier-protein] dehydratase (n-C6:0), EC 4.2.1.59
   (R)-3-Hydroxyhexanoyl-[acyl-carrier protein] => H2O + trans-Hex-2-enoyl-[acyl-carrier protein]  (cytosol)
   MetaNetX MNXR68177

68. enoyl-[acyl-carrier-protein] reductase (NADH) (n-C6:0), EC 1.3.1.9
   H+ + NADH + trans-Hex-2-enoyl-[acyl-carrier protein] => Hexanoyl-ACP (n-C6:0ACP) + NAD+  (cytosol)
   MetaNetX MNXR68780

69. 3-oxoacyl-[acyl-carrier-protein] synthase (n-C8:0), EC 2.3.1.41
   H+ + Hexanoyl-ACP (n-C6:0ACP) + Malonyl-[acyl-carrier protein] => 3-Oxooctanoyl-[acyl-carrier protein] + acyl carrier protein + CO2  (cytosol)
   Genes: ERR1203966.contigs.RAST.CDS.273 and ERR1203966.contigs.RAST.CDS.268
   MetaNetX MNXR81386

70. 3-oxoacyl-[acyl-carrier-protein] reductase (n-C8:0), EC 1.1.1.100
   3-Oxooctanoyl-[acyl-carrier protein] + H+ + NADPH <=> (R)-3-Hydroxyoctanoyl-[acyl-carrier protein] + NADP+  (cytosol)
   Genes: ERR1203966.contigs.RAST.CDS.1429 or ERR1203966.contigs.RAST.CDS.193 or ERR1203966.contigs.RAST.CDS.1878 or ERR1203966.contigs.RAST.CDS.269
   MetaNetX MNXR68191

71. 3-hydroxyacyl-[acyl-carrier-protein] dehydratase (n-C8:0), EC 4.2.1.59
   (R)-3-Hydroxyoctanoyl-[acyl-carrier protein] => H2O + trans-Oct-2-enoyl-[acyl-carrier protein]  (cytosol)
   MetaNetX MNXR68178

72. enoyl-[acyl-carrier-protein] reductase (NADH) (n-C8:0), EC 1.3.1.9
   H+ + NADH + trans-Oct-2-enoyl-[acyl-carrier protein] => NAD+ + Octanoyl-ACP (n-C8:0ACP)  (cytosol)
   MetaNetX MNXR68782

73. 3-oxoacyl-[acyl-carrier-protein] synthase (n-C10:0), EC 2.3.1.41
   H+ + Malonyl-[acyl-carrier protein] + Octanoyl-ACP (n-C8:0ACP) => 3-Oxodecanoyl-[acyl-carrier protein] + acyl carrier protein + CO2  (cytosol)
   Genes: ERR1203966.contigs.RAST.CDS.273 and ERR1203966.contigs.RAST.CDS.268
   MetaNetX MNXR81380

74. 3-oxoacyl-[acyl-carrier-protein] reductase (n-C10:0), EC 1.1.1.100
   3-Oxodecanoyl-[acyl-carrier protein] + H+ + NADPH <=> (R)-3-Hydroxydecanoyl-[acyl-carrier protein] + NADP+  (cytosol)
   Genes: ERR1203966.contigs.RAST.CDS.193 or ERR1203966.contigs.RAST.CDS.1878 or ERR1203966.contigs.RAST.CDS.269 or ERR1203966.contigs.RAST.CDS.1429
   MetaNetX MNXR68183

75. 3-hydroxyacyl-[acyl-carrier-protein] dehydratase (n-C10:0), EC 4.2.1.59
   (R)-3-Hydroxydecanoyl-[acyl-carrier protein] => H2O + trans-Dec-2-enoyl-[acyl-carrier protein]  (cytosol)
   MetaNetX MNXR68167

76. enoyl-[acyl-carrier-protein] reductase (NADH) (n-C10:0), EC 1.3.1.9
   H+ + NADH + trans-Dec-2-enoyl-[acyl-carrier protein] => Decanoyl-ACP (n-C10:0ACP) + NAD+  (cytosol)
   MetaNetX MNXR68768

77. 3-oxoacyl-[acyl-carrier-protein] synthase (n-C12:0), EC 2.3.1.41
   Decanoyl-ACP (n-C10:0ACP) + H+ + Malonyl-[acyl-carrier protein] => 3-Oxododecanoyl-[acyl-carrier protein] + acyl carrier protein + CO2  (cytosol)
   Genes: ERR1203966.contigs.RAST.CDS.273 and ERR1203966.contigs.RAST.CDS.268
   MetaNetX MNXR81381

78. 3-oxoacyl-[acyl-carrier-protein] reductase (n-C12:0), EC 1.1.1.100
   3-Oxododecanoyl-[acyl-carrier protein] + H+ + NADPH <=> (R)-3-Hydroxydodecanoyl-[acyl-carrier protein] + NADP+  (cytosol)
   Genes: ERR1203966.contigs.RAST.CDS.1429 or ERR1203966.contigs.RAST.CDS.193 or ERR1203966.contigs.RAST.CDS.1878 or ERR1203966.contigs.RAST.CDS.269
   MetaNetX MNXR68184

79. 3-hydroxyacyl-[acyl-carrier-protein] dehydratase (n-C12:0), EC 4.2.1.59
   (R)-3-Hydroxydodecanoyl-[acyl-carrier protein] => H2O + trans-Dodec-2-enoyl-[acyl-carrier protein]  (cytosol)
   MetaNetX MNXR68168

80. enoyl-[acyl-carrier-protein] reductase (NADH) (n-C12:0), EC 1.3.1.9
   H+ + NADH + trans-Dodec-2-enoyl-[acyl-carrier protein] => Dodecanoyl-ACP (n-C12:0ACP) + NAD+  (cytosol)
   MetaNetX MNXR68770

81. 3-oxoacyl-[acyl-carrier-protein] synthase (n-C14:0), EC 2.3.1.41
   Dodecanoyl-ACP (n-C12:0ACP) + H+ + Malonyl-[acyl-carrier protein] => 3-Oxotetradecanoyl-[acyl-carrier protein] + acyl carrier protein + CO2  (cytosol)
   Genes: ERR1203966.contigs.RAST.CDS.268 and ERR1203966.contigs.RAST.CDS.273
   MetaNetX MNXR81382

82. 3-oxoacyl-[acyl-carrier-protein] reductase (n-C14:0), EC 1.1.1.100
   3-Oxotetradecanoyl-[acyl-carrier protein] + H+ + NADPH <=> (R)-3-Hydroxytetradecanoyl-[acyl-carrier protein] + NADP+  (cytosol)
   Genes: ERR1203966.contigs.RAST.CDS.1878 or ERR1203966.contigs.RAST.CDS.193 or ERR1203966.contigs.RAST.CDS.269 or ERR1203966.contigs.RAST.CDS.1429
   MetaNetX MNXR68185

83. 3-hydroxyacyl-[acyl-carrier-protein] dehydratase (n-C14:0), EC 4.2.1.59
   (R)-3-Hydroxytetradecanoyl-[acyl-carrier protein] => H2O + trans-Tetradec-2-enoyl-[acyl-carrier protein]  (cytosol)
   MetaNetX MNXR68170

84. enoyl-[acyl-carrier-protein] reductase (NADH) (n-C14:0), EC 1.3.1.9
   H+ + NADH + trans-Tetradec-2-enoyl-[acyl-carrier protein] => Myristoyl-ACP (n-C14:0ACP) + NAD+  (cytosol)
   MetaNetX MNXR68773

85. 3-oxoacyl-[acyl-carrier-protein] synthase (n-C16:0), EC 2.3.1.41
   H+ + Malonyl-[acyl-carrier protein] + Myristoyl-ACP (n-C14:0ACP) => 3-Oxohexadecanoyl-[acyl-carrier protein] + acyl carrier protein + CO2  (cytosol)
   Genes: ERR1203966.contigs.RAST.CDS.273 and ERR1203966.contigs.RAST.CDS.268
   MetaNetX MNXR81383

86. 3-oxoacyl-[acyl-carrier-protein] reductase (n-C16:0), EC 1.1.1.100
   3-Oxohexadecanoyl-[acyl-carrier protein] + H+ + NADPH <=> R-3-hydroxypalmitoyl-[acyl-carrier protein] + NADP+  (cytosol)
   Genes: ERR1203966.contigs.RAST.CDS.269 or ERR1203966.contigs.RAST.CDS.1878 or ERR1203966.contigs.RAST.CDS.193 or ERR1203966.contigs.RAST.CDS.1429
   MetaNetX MNXR68186

87. 3-hydroxyacyl-[acyl-carrier-protein] dehydratase (n-C16:0), EC 4.2.1.59
   R-3-hydroxypalmitoyl-[acyl-carrier protein] => H2O + trans-Hexadec-2-enoyl-[acyl-carrier protein]  (cytosol)
   MetaNetX MNXR68172

88. enoyl-[acyl-carrier-protein] reductase (NADH) (n-C16:0), EC 1.3.1.9
   H+ + NADH + trans-Hexadec-2-enoyl-[acyl-carrier protein] => NAD+ + Palmitoyl-ACP (n-C16:0ACP)  (cytosol)
   MetaNetX MNXR74372

89. 3-oxoacyl-[acyl-carrier-protein] synthase (n-C18:0), EC 2.3.1.41
   H+ + Malonyl-[acyl-carrier protein] + Palmitoyl-ACP (n-C16:0ACP) => 3-Oxooctadecanoyl-[acyl-carrier protein] + acyl carrier protein + CO2  (cytosol)
   Genes: ERR1203966.contigs.RAST.CDS.268 and ERR1203966.contigs.RAST.CDS.273
   MetaNetX MNXR79893

90. 3-oxoacyl-[acyl-carrier-protein] reductase (n-C18:0), EC 1.1.1.100
   3-Oxooctadecanoyl-[acyl-carrier protein] + H+ + NADPH <=> (R)-3-Hydroxyoctadecanoyl-[acyl-carrier protein] + NADP+  (cytosol)
   Genes: ERR1203966.contigs.RAST.CDS.1429 or ERR1203966.contigs.RAST.CDS.1878 or ERR1203966.contigs.RAST.CDS.193 or ERR1203966.contigs.RAST.CDS.269
   MetaNetX MNXR27735

91. 3-hydroxyacyl-[acyl-carrier-protein] dehydratase (n-C18:0), EC 4.2.1.59
   (R)-3-Hydroxyoctadecanoyl-[acyl-carrier protein] => H2O + trans-octadec-2-enoyl-[acyl-carrier protein]  (cytosol)
   MetaNetX MNXR27736

92. enoyl-[acyl-carrier-protein] reductase (NADH) (n-C18:0), EC 1.3.1.9
   H+ + NADH + trans-octadec-2-enoyl-[acyl-carrier protein] => NAD+ + Octadecanoyl-ACP (n-C18:0ACP)  (cytosol)
   MetaNetX MNXR27738

Genes: ERR1203966.contigs.RAST.CDS.193, ERR1203966.contigs.RAST.CDS.1878, ERR1203966.contigs.RAST.CDS.269, ERR1203966.contigs.RAST.CDS.1429, ERR1203966.contigs.RAST.CDS.273, ERR1203966.contigs.RAST.CDS.268